One subsystem of 211110.3 (emmamglass/PATHGENN), a genome-scale metabolic model of Streptococcus agalactiae NEM316: 7 reactions and 4 genes.
The model file names no subsystems; reactions are grouped by the subsystem or pathway that their identifiers have in BiGG, VMH, KEGG or MetaCyc, so a group may be only a fragment of its pathway.
Gene identifiers with a prefix, such as sfd:USDA257_c54430, appear to be sequence matches in KEGG and can belong to other species.

1. rxn03603, EC 1.14.12.-
   O2 + Toluate + NADPH + H+ -> 4-Methylcyclohexa-3,5-diene-1,2-cis-diol-1-carboxylic acid + NADP  (cytosol)
   Genes: sfd:USDA257_c54430

2. rxn03728, EC 1.14.12.-
   o-Toluate + NADH + O2 + H+ -> 1,2-Dihydroxy-6-methylcyclohexa-3,5-dienecarboxylate + NAD  (cytosol)
   Genes: sfd:USDA257_c54430

3. benzoate 1,2-dioxygenase, EC 1.14.12.-
   NADH + O2 + H+ + Toluate -> 4-Methylcyclohexa-3,5-diene-1,2-cis-diol-1-carboxylic acid + NAD  (cytosol)
   Genes: sfd:USDA257_c54430

4. benzoate 1,2-dioxygenase, EC 1.14.12.-
   m-toluate + NADH + O2 + H+ -> 1,2-Dihydroxy-3-methylcyclohexa-3,5-dienecarboxylate + NAD  (cytosol)
   Genes: sfd:USDA257_c54430

5. 4-Methylcatechol:oxygen 2,3-oxidoreductase(decyclizing), EC 1.13.11.2
   4-Methylcatechol + O2 -> 2-Hydroxy-5-methyl-cis,cis-muconic semialdehyde + H+  (cytosol)
   Genes: sag:SAG2080 or eth:CK496_10550

6. 3-Methylcatechol:oxygen 2,3-oxidoreductase(decyclizing), EC 1.13.11.2
   3-Methylcatechol + O2 -> 2-Hydroxy-6-oxo-hept-2,4-dienoate + H+  (cytosol)
   Genes: sag:SAG2080 or eth:CK496_10550

7. 2-Hydroxy-5-Methyl-Cis,Cis-Muconate 2-Oxo-5-Methyl-Cis-Muconate Isomerase, EC 5.3.2.-
   2-Hydroxy-5-methyl-cis,cis-muconate <-> 2-Oxo-5-methyl-cis-muconate  (cytosol)
   Genes: sag:SAG1079

Subsystem: Xylene degradation